699037.5 (emmamglass/PATHGENN): genome-scale metabolic model of Clostridioides difficile M68
File 699037.5.sbml in the GitHub repository emmamglass/PATHGENN.

The model has 1133 reactions, 1210 metabolites and 1276 genes. Metabolites by compartment: cytosol 1171, extracellular 39.
The model file names no subsystems; reactions are grouped by the subsystem or pathway that their identifiers have in BiGG, VMH, KEGG or MetaCyc, so a group may be only a fragment of its pathway.

Subsystems (reactions, genes):
- Reactions with no subsystem: 93, 188
- Purine metabolism: 79, 115
- Pyrimidine metabolism: 62, 60
- Exchange and demand reactions: 42, 0
- Porphyrin and chlorophyll metabolism: 40, 47
- Transport: 35, 0
- Glycolysis / Gluconeogenesis: 33, 71
- Arginine and proline metabolism: 32, 51
- Fatty acid biosynthesis: 32, 16
- Cysteine and methionine metabolism: 28, 42
- Glycine, serine and threonine metabolism: 26, 40
- Nicotinate and nicotinamide metabolism: 21, 23
- Alanine, aspartate and glutamate metabolism: 20, 40
- Fructose and mannose metabolism: 18, 71
- Amino sugar and nucleotide sugar metabolism: 17, 26
- Starch and sucrose metabolism: 17, 38
- One carbon pool by folate: 17, 13
- Phenylalanine, tyrosine and tryptophan biosynthesis: 17, 23
- Pentose phosphate pathway: 16, 35
- Ubiquinone and other terpenoid-quinone biosynthesis: 16, 27
- Valine, leucine and isoleucine biosynthesis: 16, 8
- Methane metabolism: 15, 32
- Galactose metabolism: 14, 41
- Glycerophospholipid metabolism: 14, 21
- Pantothenate and CoA biosynthesis: 14, 13
- Terpenoid backbone biosynthesis: 14, 14
- Phenylalanine metabolism: 13, 36
- Folate biosynthesis: 13, 19
- Histidine metabolism: 13, 21
- Lysine biosynthesis: 12, 39
- Biosynthesis of unsaturated fatty acids: 11, 5
- Vitamin B6 metabolism: 10, 4
- Pyruvate metabolism: 10, 31
- Riboflavin metabolism: 10, 15
- Propanoate metabolism: 9, 17
- Thiamine metabolism: 9, 16
- Glyoxylate and dicarboxylate metabolism: 9, 19
- Tryptophan metabolism: 9, 11
- Selenocompound metabolism: 8, 27
- Glutathione metabolism: 8, 9
- Butanoate metabolism: 8, 19
- Pentose and glucuronate interconversions: 8, 16
- Drug metabolism - other enzymes: 8, 14
- Peptidoglycan biosynthesis: 8, 9
- Chloroalkane and chloroalkene degradation: 8, 9
- Fatty Acid Degradation: 8, 16
- Glycerolipid metabolism: 7, 13
- Toluene degradation: 7, 4
- Chlorocyclohexane and chlorobenzene degradation: 7, 4
- Nitrogen metabolism: 7, 17
- Valine, leucine and isoleucine degradation: 6, 3
- Citrate cycle (TCA cycle): 6, 7
- Glucosinolate biosynthesis: 6, 1
- Aminobenzoate degradation: 5, 9
- Benzoate degradation: 5, 11
- Cyanoamino acid metabolism: 5, 6
- Ascorbate and aldarate metabolism: 5, 16
- Lysine degradation: 4, 4
- Phenylpropanoid biosynthesis: 4, 4
- Sphingolipid metabolism: 4, 4
- Sulfur metabolism: 4, 6
- D-Glutamine and D-glutamate metabolism: 4, 5
- Lipopolysaccharide biosynthesis: 4, 4
- beta-Alanine metabolism: 4, 4
- D-Arginine and D-ornithine metabolism: 4, 4
- Primary bile acid biosynthesis: 4, 1
- Carbon fixation pathways in prokaryotes: 3, 2
- Fluorobenzoate degradation: 3, 3
- Streptomycin biosynthesis: 3, 12
- Taurine and hypotaurine metabolism: 3, 6
- Monoterpenoid biosynthesis: 3, 1
- Limonene and pinene degradation: 3, 4
- Styrene degradation: 3, 6
- Lipoic acid metabolism: 3, 4
- D-Alanine metabolism: 3, 5
- Biotin metabolism: 3, 4
- Tyrosine metabolism: 3, 6
- fatty acid beta-oxidation II (peroxisome): 3, 6
- Drug metabolism - cytochrome P450: 3, 1
- Carbon fixation in photosynthetic organisms: 2, 8
- Phosphonate and phosphinate metabolism: 2, 2
- molybdenum cofactor biosynthesis: 2, 8
- Butirosin and neomycin biosynthesis: 2, 3
- Caprolactam degradation: 2, 4
- Fatty acid elongation: 2, 5
- Naphthalene degradation: 2, 4
- Arachidonic acid metabolism: 2, 1
- Inositol phosphate metabolism: 2, 3
- superpathway of seleno-compound metabolism: 1, 3
- Ether lipid metabolism: 1, 1
- N-Glycan biosynthesis: 1, 2
- Biosynthesis of ansamycins: 1, 6
- lactose degradation II: 1, 1
- superpathway of (Kdo)2-lipid A biosynthesis: 1, 3
- pyruvate fermentation to acetate and lactate I: 1, 5
- superpathway of cytosolic glycolysis (plants), pyruvate dehydrogenase and TCA cycle: 1, 2
- acetyl-CoA fermentation to butanoate II: 1, 1
- Steroid hormone biosynthesis: 1, 1
- Biosynthesis of vancomycin group antibiotics: 1, 2
- Biosynthesis of 12-, 14- and 16-membered macrolides: 1, 1
- trehalose degradation I (low osmolarity): 1, 6
- cyanate degradation: 1, 2
- Carotenoid biosynthesis: 1, 1
- S-methyl-5'-thioadenosine degradation III: 1, 5
- glycerol degradation V: 1, 3
- Aminoacyl-tRNA biosynthesis: 1, 1
- Tropane, piperidine and pyridine alkaloid biosynthesis: 1, 2
- enterobacterial common antigen biosynthesis: 1, 1
- Synthesis and degradation of ketone bodies: 1, 1
- Xylene degradation: 1, 1
- Steroid degradation: 1, 1
- Metabolism of xenobiotics by cytochrome P450: 1, 1
- Retinol metabolism: 1, 1
- Biosynthesis of siderophore group nonribosomal peptides: 1, 1
- citrate lyase activation: 1, 1
- nylon-6 oligomer degradation: 1, 1
- rubber biosynthesis: 1, 0
- iron reduction and absorption: 1, 0
- vanillin biosynthesis I: 1, 0
- poly(ribitol phosphate) wall teichoic acid biosynthesis I (B. subtilis): 1, 0
- L-lysine biosynthesis I: 1, 0
- C4 photosynthetic carbon assimilation cycle, NAD-ME type: 1, 0

Biomass reaction Biomass Reaction: 0.4 Protein biosynthesis + 0.15 RNA transcription + 0.05 DNA replication + 0.05 Lipid + 0.2 Cell Wall polymer + 0.2 Cofactor Pool + 20 H2O + 20 ATP => Biomass + 20 ADP + 20 Phosphate